One subsystem of 940296.3 (emmamglass/PATHGENN), a genome-scale metabolic model of Neisseria gonorrhoeae TCDC-NG08107: 6 reactions and 6 genes.
The model file names no subsystems; reactions are grouped by the subsystem or pathway that their identifiers have in BiGG, VMH, KEGG or MetaCyc, so a group may be only a fragment of its pathway.
The model names genes by KEGG entries, such as ngk:NGK_2512. These are probably homologs, not this organism's own genes.

reaction | equation | compartment | EC | gene rule | PMID
Hydorogen-peroxide:hydrogen-peroxide oxidoreductase | 2 3-Hydroxyanthranilate + 4 O2 → 2 O2- + Cinnavalininate + 2 H2O2 + 2 H+ | cytosol | 1.11.1.21, 1.11.1.6 | ngk:NGK_2512 | -
Indole Acetamide Hydrolase | Indole-3-acetamide + H2O → Indoleacetate + NH3 | cytosol | 3.5.1.4 | vei:Veis_0353 | -
3-Indoleacetonitrile aminohydrolase | 3-Indoleacetonitrile + 2 H2O ⇌ NH3 + Indoleacetate | cytosol | 3.5.5.1 | pse:NH8B_1273 | -
3-Hydroxyanthranilate:oxygen 3,4-oxidoreductase (decyclizing) | O2 + 3-Hydroxyanthranilate → 2-Amino-3-carboxymuconate semialdehyde | cytosol | 1.13.11.6 | rhz:RHPLAN_14590 | -
2-Oxoadipate Dehydrogenase Complex | 2-Oxoadipate + NAD + CoA ⇌ Glutaryl-CoA + NADH + CO2 | cytosol | 1.2.4.2, 1.8.1.4, 2.3.1.61 | ngk:NGK_0882 | -
2-Aminomuconate Aminohydrolase | o-Aminomuconate + H2O → 4-Oxalocrotonate + NH3 | cytosol | 3.5.99.5 | thes:FHQ07_01255 | -

Genes: ngk:NGK_2512, vei:Veis_0353, rhz:RHPLAN_14590, ngk:NGK_0882, thes:FHQ07_01255, pse:NH8B_1273

Subsystem: Tryptophan metabolism